One subsystem of AAA278O22_SEED_model (celawson87/reverseEcology), a genome-scale metabolic model of an organism or community that the file does not name: 8 reactions and 4 genes.
The model file names no subsystems; reactions are grouped by the subsystem or pathway that their identifiers have in BiGG, VMH, KEGG or MetaCyc, so a group may be only a fragment of its pathway.

1. (S)-3-Hydroxyisobutyryl-CoA hydro-lyase, EC 4.2.1.17
   Methacrylyl-CoA + H2O ⇌ (S)-3-Hydroxyisobutyryl-CoA  (cytosol_0)
   Genes: kb|g.261686.CDS.1149

2. L-Leucine:2-oxoglutarate aminotransferase, EC 2.6.1.6
   2-Oxoglutarate + L-Leucine ⇌ 4MOP + L-Glutamate  (cytosol_0)
   Genes: kb|g.261686.CDS.386

3. L-Isoleucine:2-oxoglutarate aminotransferase, EC 2.6.1.42
   2-Oxoglutarate + L-Isoleucine ⇌ 3MOP + L-Glutamate  (cytosol_0)
   Genes: kb|g.261686.CDS.386

4. L-Valine:2-oxoglutarate aminotransferase, EC 2.6.1.6
   2-Oxoglutarate + L-Valine ⇌ 3-Methyl-2-oxobutanoate + L-Glutamate  (cytosol_0)
   Genes: kb|g.261686.CDS.386

5. 3-methylbutanoyl-CoA:enzyme N6-(dihydrolipoyl)lysine, EC 2.3.1.168
   Isovaleryl-CoA + Dihydrolipoamide ⇌ S-(3-Methylbutanoyl)-dihydrolipoamide-E + CoA  (cytosol_0)
   Genes: kb|g.261686.CDS.917 or kb|g.261686.CDS.221

6. (S)-2-methylbutanoyl-CoA:enzyme N6-(dihydrolipoyl)lysine, EC 2.3.1.168
   Dihydrolipoamide + 2-Methylbutyryl-CoA ⇌ CoA + S-(2-Methylbutanoyl)-dihydrolipoamide-E  (cytosol_0)
   Genes: kb|g.261686.CDS.917 or kb|g.261686.CDS.221

7. (2S,3S)-3-Hydroxy-2-methylbutanoyl-CoA hydro-liase, EC 4.2.1.17
   2-methyl-3-hydroxy-butyryl-CoA ⇌ H2O + Tiglyl-CoA  (cytosol_0)
   Genes: kb|g.261686.CDS.1149

8. 2-methylpropanoyl-CoA:enzyme N6-(dihydrolipoyl)lysine, EC 2.3.1.168
   Dihydrolipoamide + Isobutyryl-CoA ⇌ CoA + S-(2-Methylpropionyl)-dihydrolipoamide  (cytosol_0)
   Genes: kb|g.261686.CDS.917 or kb|g.261686.CDS.221

Subsystem: Valine, leucine and isoleucine degradation